One subsystem of AGORA2 Bacillus cereus B4264, a genome-scale metabolic model of Bacillus cereus B4264, version 2.01: 127 reactions and 31 genes (part 2 of 2).

66. 10-methyl-3-oxo-undecanoyl-ACPNADP+ oxidoreductase, EC 1.1.1.100
   10-methyl-3-oxo-undecanoyl-ACP + proton + Nicotinamide adenine dinucleotide phosphate - reduced ⇌ 10-methyl-3-hydroxy-undecanoyl-ACP + Nicotinamide adenine dinucleotide phosphate  (cytosol)
   Genes: BCB4264_RS05460 or BCB4264_RS09665 or BCB4264_RS19430 or BCB4264_RS20270 or BCB4264_RS23320 or BCB4264_RS18010
   MetaNetX MNXR27696

67. 3-hydroxyacyl-CoA dehydratase (3-hydroxyisobutyryl-CoA), EC 4.2.1.17
   2-Methylprop-2-enoyl-CoA + Water → (S)-3-Hydroxyisobutyryl-CoA  (cytosol)
   Genes: BCB4264_RS22810 or WP_000914180.1 or WP_000406892.1 or WP_000111564.1 or WP_000911292.1
   MetaNetX MNXR32870

68. 3-hydroxyacyl-CoA ((R)-3-hydroxybutanoyl-CoA), EC 4.2.1.55
   (R)-3-hydroxybutanoyl-CoA(4-) ⇌ crotonoyl-CoA(4-) + Water  (cytosol)
   Genes: WP_000939817.1 or WP_001067916.1 or BCB4264_RS06755 or BCB4264_RS04665
   MetaNetX MNXR154

69. 3-hydroxyacyl-CoA dehydratase (3-hydroxybutanoyl-CoA), EC 4.2.1.17
   (S)-3-hydroxybutanoyl-CoA(4-) ⇌ crotonoyl-CoA(4-) + Water  (cytosol)
   Genes: WP_000911292.1 or WP_000914180.1 or BCB4264_RS22810 or WP_000406892.1 or WP_000111564.1
   MetaNetX MNXR1863

70. 2-Methylprop-2-enoyl-CoA (2-Methylbut-2-enoyl-CoA), EC 4.2.1.17
   2-methylcrotonoyl-CoA(4-) + Water ⇌ (2S,3S)-3-hydroxy-2-methylbutanoyl-CoA(4-)  (cytosol)
   Genes: (WP_000911292.1 or WP_000111564.1 or WP_000406892.1 or BCB4264_RS22810 or WP_000914180.1) or BCB4264_RS25385
   MetaNetX MNXR1873

71. 3-hydroxyacyl-CoA dehydrogenase (2-Methylacetoacetyl-CoA), EC 1.1.1.35
   (2S,3S)-3-hydroxy-2-methylbutanoyl-CoA(4-) + Nicotinamide adenine dinucleotide ⇌ 2-methylacetoacetyl-CoA(4-) + proton + Nicotinamide adenine dinucleotide - reduced  (cytosol)
   Genes: ((BCB4264_RS25385 or WP_000486378.1) and BCB4264_RS25385) or (BCB4264_RS25385 or WP_000486378.1)
   MetaNetX MNXR2909

72. Fatty-Acid- Coenzyme A Ligase (Tetradecanoate), EC 6.2.1.3
   ATP + Coenzyme A + tetradecanoate (n-C14:0) → AMP + Diphosphate + Tetradecanoyl-CoA (n-C14:0CoA)  (cytosol)
   Genes: BCB4264_RS18380 or BCB4264_RS04625 or WP_000414739.1 or BCB4264_RS16890 or BCB4264_RS22820 or WP_000281992.1 or WP_000980205.1 or WP_001055175.1 or BCB4264_RS05590 or WP_000473159.1

73. C160 Fatty Acid Activation, EC 6.2.1.3
   ATP + Coenzyme A + Hexadecanoate (n-C16:0) → AMP + Palmitoyl-CoA (n-C16:0CoA) + Diphosphate  (cytosol)
   Genes: (BCB4264_RS16890 or WP_000414739.1 or BCB4264_RS18380 or BCB4264_RS04625 or BCB4264_RS22820 or WP_000281992.1 or WP_001055175.1 or WP_000980205.1 or WP_000473159.1 or BCB4264_RS05590) or BCB4264_RS12400

74. Fatty-Acid- Coenzyme A Ligase (Hexadecenoate)
   ATP + Coenzyme A + Hexadecenoate (n-C16:1) ⇌ AMP + Hexadecenoyl-CoA (n-C16:1CoA) + Diphosphate  (cytosol)
   Genes: BCB4264_RS22820 or WP_000281992.1 or BCB4264_RS16890 or BCB4264_RS18380 or BCB4264_RS04625 or WP_000414739.1 or BCB4264_RS05590 or WP_000473159.1 or WP_000980205.1 or WP_001055175.1
   MetaNetX MNXR99156

75. C180 Fatty Acid Activation, EC 6.2.1.3
   ATP + Coenzyme A + octadecanoate (n-C18:0) → AMP + Diphosphate + Stearoyl-CoA (n-C18:0CoA)  (cytosol)
   Genes: WP_000414739.1 or BCB4264_RS04625 or BCB4264_RS18380 or BCB4264_RS16890 or WP_000281992.1 or BCB4264_RS22820 or WP_001055175.1 or WP_000980205.1 or WP_000473159.1 or BCB4264_RS05590

76. C181 Fatty Acid Activation, EC 6.2.1.3
   ATP + Coenzyme A + octadecenoate (n-C18:1) → AMP + Octadecenoyl-CoA (n-C18:1CoA) + Diphosphate  (cytosol)
   Genes: BCB4264_RS22820 or WP_000281992.1 or BCB4264_RS16890 or WP_000414739.1 or BCB4264_RS18380 or BCB4264_RS04625 or WP_000473159.1 or BCB4264_RS05590 or WP_001055175.1 or WP_000980205.1

77. fatty-acid--CoA ligase (ANTEISO15), EC 6.2.1.3
   ATP + Coenzyme A + Fatty acid (Anteiso-C15:0) ⇌ fa4coa,Anteiso-C15:0 CoA Anteisopentadecanoyl-CoA + AMP + Diphosphate  (cytosol)
   Genes: WP_000281992.1 or BCB4264_RS22820 or WP_000414739.1 or BCB4264_RS18380 or BCB4264_RS04625 or BCB4264_RS16890 or WP_000473159.1 or BCB4264_RS05590 or WP_000980205.1 or WP_001055175.1
   MetaNetX MNXR27602

78. fatty-acid--CoA ligase (ANTEISO17), EC 6.2.1.3
   ATP + Coenzyme A + Fatty acid (Anteiso-C17:0) ⇌ fa12coa,Anteiso-C17:0 CoA Anteisoheptadecanoyl-CoA + AMP + Diphosphate  (cytosol)
   Genes: WP_001055175.1 or WP_000980205.1 or BCB4264_RS05590 or WP_000473159.1 or BCB4264_RS16890 or BCB4264_RS04625 or BCB4264_RS18380 or WP_000414739.1 or BCB4264_RS22820 or WP_000281992.1
   MetaNetX MNXR27605

79. fatty-acid--CoA ligase (ISO14), EC 6.2.1.3
   ATP + Coenzyme A + Fatty acid (Iso-C14:0) ⇌ AMP + fa1coa,Iso-C14:0 CoA Isotetradecanoyl-CoA + Diphosphate  (cytosol)
   Genes: BCB4264_RS22820 or WP_000281992.1 or BCB4264_RS16890 or WP_000414739.1 or BCB4264_RS04625 or BCB4264_RS18380 or WP_000473159.1 or BCB4264_RS05590 or WP_000980205.1 or WP_001055175.1
   MetaNetX MNXR27601

80. fatty-acid--CoA ligase (ISO15), EC 6.2.1.3
   ATP + Coenzyme A + Fatty acid (Iso-C15:0) ⇌ AMP + fa3coa,Iso-C15:0 CoA Isopentadecanoyl-CoA + Diphosphate  (cytosol)
   Genes: WP_000281992.1 or BCB4264_RS22820 or BCB4264_RS16890 or WP_000414739.1 or BCB4264_RS18380 or BCB4264_RS04625 or WP_000473159.1 or BCB4264_RS05590 or WP_001055175.1 or WP_000980205.1
   MetaNetX MNXR27603

81. fatty-acid--CoA ligase (ISO16), EC 6.2.1.3
   ATP + Coenzyme A + Fatty acid (iso-C16:0) ⇌ AMP + fa6coa,Iso-C16:0 CoA Isohexadecanoyl-CoA + Diphosphate  (cytosol)
   Genes: BCB4264_RS16890 or WP_000414739.1 or BCB4264_RS18380 or BCB4264_RS04625 or BCB4264_RS22820 or WP_000281992.1 or WP_001055175.1 or WP_000980205.1 or WP_000473159.1 or BCB4264_RS05590
   MetaNetX MNXR27604

82. fatty-acid--CoA ligase (ISO17), EC 6.2.1.3
   ATP + Coenzyme A + Fatty acid (Iso-C17:0) ⇌ AMP + fa11coa, Iso-C17:0 CoA Isoheptadecanoyl-CoA + Diphosphate  (cytosol)
   Genes: WP_000473159.1 or BCB4264_RS05590 or WP_001055175.1 or WP_000980205.1 or BCB4264_RS22820 or WP_000281992.1 or WP_000414739.1 or BCB4264_RS18380 or BCB4264_RS04625 or BCB4264_RS16890
   MetaNetX MNXR27606

83. 3-hydroxyacyl-CoA dehydrogenase (acetoacetyl-CoA), EC 1.1.1.35
   Acetoacetyl-CoA + proton + Nicotinamide adenine dinucleotide - reduced ⇌ (S)-3-hydroxybutanoyl-CoA(4-) + Nicotinamide adenine dinucleotide  (cytosol)
   Genes: ((BCB4264_RS25385 or WP_000486378.1) and BCB4264_RS25385) or (WP_000486378.1 or BCB4264_RS25385)
   MetaNetX MNXR2899

84. 3-hydroxyacyl-CoA dehydrogenase (3-oxohexanoyl-CoA), EC 1.1.1.35
   3-Oxohexanoyl-CoA + proton + Nicotinamide adenine dinucleotide - reduced ⇌ (S)-3-Hydroxyhexanoyl-CoA + Nicotinamide adenine dinucleotide  (cytosol)
   Genes: ((BCB4264_RS25385 or WP_000486378.1) and BCB4264_RS25385) or (WP_000486378.1 or BCB4264_RS25385)
   MetaNetX MNXR2901

85. 3-hydroxyacyl-CoA dehydrogenase (3-oxooctanoyl-CoA), EC 1.1.1.35
   3-Oxooctanoyl-CoA + proton + Nicotinamide adenine dinucleotide - reduced ⇌ (S)-3-Hydroxyoctanoyl-CoA + Nicotinamide adenine dinucleotide  (cytosol)
   Genes: (BCB4264_RS25385 and (WP_000486378.1 or BCB4264_RS25385)) or (WP_000486378.1 or BCB4264_RS25385)
   MetaNetX MNXR2902

86. 3-hydroxyacyl-CoA dehydratase (3-hydroxyoctanoyl-CoA), EC 4.2.1.17
   (S)-3-Hydroxyoctanoyl-CoA ⇌ Water + trans-Oct-2-enoyl-CoA  (cytosol)
   Genes: WP_000911292.1 or BCB4264_RS22810 or WP_000914180.1 or WP_000406892.1 or WP_000111564.1
   MetaNetX MNXR1867

87. 3-hydroxyacyl-CoA dehydrogenase (3-oxodecanoyl-CoA), EC 1.1.1.35
   3-Oxodecanoyl-CoA + proton + Nicotinamide adenine dinucleotide - reduced ⇌ (S)-3-Hydroxydecanoyl-CoA + Nicotinamide adenine dinucleotide  (cytosol)
   Genes: ((WP_000486378.1 or BCB4264_RS25385) and BCB4264_RS25385) or (BCB4264_RS25385 or WP_000486378.1)
   MetaNetX MNXR2903

88. 3-hydroxyacyl-CoA dehydratase (3-hydroxydecanoyl-CoA), EC 4.2.1.17
   (S)-3-Hydroxydecanoyl-CoA ⇌ trans-Dec-2-enoyl-CoA + Water  (cytosol)
   Genes: WP_000914180.1 or BCB4264_RS22810 or WP_000406892.1 or WP_000111564.1 or WP_000911292.1
   MetaNetX MNXR1868

89. 3-hydroxyacyl-CoA dehydrogenase (3-oxododecanoyl-CoA), EC 1.1.1.35
   3-Oxododecanoyl-CoA + proton + Nicotinamide adenine dinucleotide - reduced ⇌ (S)-3-Hydroxydodecanoyl-CoA + Nicotinamide adenine dinucleotide  (cytosol)
   Genes: (BCB4264_RS25385 and (WP_000486378.1 or BCB4264_RS25385)) or (WP_000486378.1 or BCB4264_RS25385)
   MetaNetX MNXR2904

90. 3-hydroxyacyl-CoA dehydratase (3-hydroxydodecanoyl-CoA), EC 4.2.1.17
   (S)-3-Hydroxydodecanoyl-CoA ⇌ trans-Dodec-2-enoyl-CoA + Water  (cytosol)
   Genes: WP_000914180.1 or BCB4264_RS22810 or WP_000406892.1 or WP_000111564.1 or WP_000911292.1
   MetaNetX MNXR1869

91. 3-hydroxyacyl-CoA dehydrogenase (3-oxotetradecanoyl-CoA), EC 1.1.1.35
   3-Oxotetradecanoyl-CoA + proton + Nicotinamide adenine dinucleotide - reduced ⇌ (S)-3-Hydroxytetradecanoyl-CoA + Nicotinamide adenine dinucleotide  (cytosol)
   Genes: (BCB4264_RS25385 and (WP_000486378.1 or BCB4264_RS25385)) or (WP_000486378.1 or BCB4264_RS25385)
   MetaNetX MNXR2905

92. 3-hydroxyacyl-CoA dehydratase (3-hydroxytetradecanoyl-CoA), EC 4.2.1.17
   (S)-3-Hydroxytetradecanoyl-CoA ⇌ Water + trans-Tetradec-2-enoyl-CoA  (cytosol)
   Genes: BCB4264_RS22810 or WP_000914180.1 or WP_000406892.1 or WP_000111564.1 or WP_000911292.1
   MetaNetX MNXR1870

93. 3-hydroxyacyl-CoA dehydrogenase (3-oxohexadecanoyl-CoA), EC 1.1.1.35
   3-oxopalmitoyl-CoA(4-) + proton + Nicotinamide adenine dinucleotide - reduced ⇌ (S)-3-Hydroxyhexadecanoyl-CoA + Nicotinamide adenine dinucleotide  (cytosol)
   Genes: ((BCB4264_RS25385 or WP_000486378.1) and BCB4264_RS25385) or (WP_000486378.1 or BCB4264_RS25385)
   MetaNetX MNXR2906

94. 3-hydroxyacyl-CoA dehydratase (3-hydroxyhexadecanoyl-CoA), EC 4.2.1.17
   (S)-3-Hydroxyhexadecanoyl-CoA ⇌ Water + trans-Hexadec-2-enoyl-CoA  (cytosol)
   Genes: WP_000911292.1 or WP_000111564.1 or WP_000406892.1 or WP_000914180.1 or BCB4264_RS22810
   MetaNetX MNXR1871

95. 3-hydroxyadipyl-CoA dehydrogenase (NADH), EC 1.1.1.35
   (3S)-3-Hydroxyadipyl-CoA + Nicotinamide adenine dinucleotide → proton + Nicotinamide adenine dinucleotide - reduced + 3-Oxoadipyl-CoA  (cytosol)
   Genes: (BCB4264_RS25385 and (BCB4264_RS25385 or WP_000486378.1)) or (BCB4264_RS25385 or WP_000486378.1)
   MetaNetX MNXR60328

96. beta-ketoacyl-ACP synthase, EC 2.3.1.41
   Acetyl-ACP + proton + Malonyl-[acyl-carrier protein] → acyl carrier protein + Acetoacetyl-ACP + Carbon dioxide  (cytosol)
   Genes: BCB4264_RS06095 and BCB4264_RS06090
   MetaNetX MNXR83172

97. 3-oxoacyl-[acyl-carrier-protein] reductase (n-C4:0), EC 1.1.1.100
   Acetoacetyl-ACP + proton + Nicotinamide adenine dinucleotide phosphate - reduced ⇌ (3R)-3-Hydroxyacyl-[acyl-carrier protein] + Nicotinamide adenine dinucleotide phosphate  (cytosol)
   Genes: BCB4264_RS05460 or BCB4264_RS09665 or BCB4264_RS19430 or BCB4264_RS23320 or BCB4264_RS20270 or BCB4264_RS18010
   MetaNetX MNXR74285

98. 3-hydroxyacyl-[acyl-carrier-protein] dehydratase (n-C4:0), EC 4.2.1.59
   (3R)-3-Hydroxyacyl-[acyl-carrier protein] → But-2-enoyl-[acyl-carrier protein] + Water  (cytosol)
   MetaNetX MNXR71008

99. enoyl-[acyl-carrier-protein] reductase (NADH) (n-C4:0), EC 1.3.1.9
   But-2-enoyl-[acyl-carrier protein] + proton + Nicotinamide adenine dinucleotide - reduced → Butyryl-ACP (n-C4:0ACP) + Nicotinamide adenine dinucleotide  (cytosol)
   Genes: BCB4264_RS06310

100. 3-oxoacyl-[acyl-carrier-protein] synthase (n-C6:0), EC 2.3.1.41
   Butyryl-ACP (n-C4:0ACP) + proton + Malonyl-[acyl-carrier protein] → 3-Oxohexanoyl-[acyl-carrier protein] + acyl carrier protein + Carbon dioxide  (cytosol)
   Genes: BCB4264_RS06090 and BCB4264_RS06095
   MetaNetX MNXR81385

101. 3-oxoacyl-[acyl-carrier-protein] reductase (n-C6:0), EC 1.1.1.100
   3-Oxohexanoyl-[acyl-carrier protein] + proton + Nicotinamide adenine dinucleotide phosphate - reduced ⇌ (R)-3-Hydroxyhexanoyl-[acyl-carrier protein] + Nicotinamide adenine dinucleotide phosphate  (cytosol)
   Genes: BCB4264_RS09665 or BCB4264_RS05460 or BCB4264_RS19430 or BCB4264_RS23320 or BCB4264_RS20270 or BCB4264_RS18010
   MetaNetX MNXR68190

102. 3-hydroxyacyl-[acyl-carrier-protein] dehydratase (n-C6:0), EC 4.2.1.59
   (R)-3-Hydroxyhexanoyl-[acyl-carrier protein] → Water + trans-Hex-2-enoyl-[acyl-carrier protein]  (cytosol)
   MetaNetX MNXR68177

103. enoyl-[acyl-carrier-protein] reductase (NADH) (n-C6:0), EC 1.3.1.9
   proton + Nicotinamide adenine dinucleotide - reduced + trans-Hex-2-enoyl-[acyl-carrier protein] → Hexanoyl-ACP (n-C6:0ACP) + Nicotinamide adenine dinucleotide  (cytosol)
   Genes: BCB4264_RS06310
   MetaNetX MNXR68780

104. 3-oxoacyl-[acyl-carrier-protein] synthase (n-C8:0), EC 2.3.1.41
   proton + Hexanoyl-ACP (n-C6:0ACP) + Malonyl-[acyl-carrier protein] → 3-Oxooctanoyl-[acyl-carrier protein] + acyl carrier protein + Carbon dioxide  (cytosol)
   Genes: BCB4264_RS06095 and BCB4264_RS06090
   MetaNetX MNXR81386

105. 3-oxoacyl-[acyl-carrier-protein] reductase (n-C8:0), EC 1.1.1.100
   3-Oxooctanoyl-[acyl-carrier protein] + proton + Nicotinamide adenine dinucleotide phosphate - reduced ⇌ (R)-3-Hydroxyoctanoyl-[acyl-carrier protein] + Nicotinamide adenine dinucleotide phosphate  (cytosol)
   Genes: BCB4264_RS05460 or BCB4264_RS09665 or BCB4264_RS19430 or BCB4264_RS23320 or BCB4264_RS20270 or BCB4264_RS18010
   MetaNetX MNXR68191

106. 3-hydroxyacyl-[acyl-carrier-protein] dehydratase (n-C8:0), EC 4.2.1.59
   (R)-3-Hydroxyoctanoyl-[acyl-carrier protein] → Water + trans-Oct-2-enoyl-[acyl-carrier protein]  (cytosol)
   MetaNetX MNXR68178

107. enoyl-[acyl-carrier-protein] reductase (NADH) (n-C8:0), EC 1.3.1.9
   proton + Nicotinamide adenine dinucleotide - reduced + trans-Oct-2-enoyl-[acyl-carrier protein] → Nicotinamide adenine dinucleotide + Octanoyl-ACP (n-C8:0ACP)  (cytosol)
   Genes: BCB4264_RS06310
   MetaNetX MNXR68782

108. 3-oxoacyl-[acyl-carrier-protein] synthase (n-C10:0), EC 2.3.1.41
   proton + Malonyl-[acyl-carrier protein] + Octanoyl-ACP (n-C8:0ACP) → 3-Oxodecanoyl-[acyl-carrier protein] + acyl carrier protein + Carbon dioxide  (cytosol)
   Genes: BCB4264_RS06090 and BCB4264_RS06095
   MetaNetX MNXR81380

109. 3-oxoacyl-[acyl-carrier-protein] reductase (n-C10:0), EC 1.1.1.100
   3-Oxodecanoyl-[acyl-carrier protein] + proton + Nicotinamide adenine dinucleotide phosphate - reduced ⇌ (R)-3-Hydroxydecanoyl-[acyl-carrier protein] + Nicotinamide adenine dinucleotide phosphate  (cytosol)
   Genes: BCB4264_RS20270 or BCB4264_RS23320 or BCB4264_RS18010 or BCB4264_RS05460 or BCB4264_RS09665 or BCB4264_RS19430
   MetaNetX MNXR68183

110. 3-hydroxyacyl-[acyl-carrier-protein] dehydratase (n-C10:0), EC 4.2.1.59
   (R)-3-Hydroxydecanoyl-[acyl-carrier protein] → Water + trans-Dec-2-enoyl-[acyl-carrier protein]  (cytosol)
   MetaNetX MNXR68167

111. enoyl-[acyl-carrier-protein] reductase (NADH) (n-C10:0), EC 1.3.1.9
   proton + Nicotinamide adenine dinucleotide - reduced + trans-Dec-2-enoyl-[acyl-carrier protein] → Decanoyl-ACP (n-C10:0ACP) + Nicotinamide adenine dinucleotide  (cytosol)
   Genes: BCB4264_RS06310
   MetaNetX MNXR68768

112. 3-oxoacyl-[acyl-carrier-protein] synthase (n-C12:0), EC 2.3.1.41
   Decanoyl-ACP (n-C10:0ACP) + proton + Malonyl-[acyl-carrier protein] → 3-Oxododecanoyl-[acyl-carrier protein] + acyl carrier protein + Carbon dioxide  (cytosol)
   Genes: BCB4264_RS06090 and BCB4264_RS06095
   MetaNetX MNXR81381

113. 3-oxoacyl-[acyl-carrier-protein] reductase (n-C12:0), EC 1.1.1.100
   3-Oxododecanoyl-[acyl-carrier protein] + proton + Nicotinamide adenine dinucleotide phosphate - reduced ⇌ (R)-3-Hydroxydodecanoyl-[acyl-carrier protein] + Nicotinamide adenine dinucleotide phosphate  (cytosol)
   Genes: BCB4264_RS09665 or BCB4264_RS05460 or BCB4264_RS19430 or BCB4264_RS23320 or BCB4264_RS20270 or BCB4264_RS18010
   MetaNetX MNXR68184

114. 3-hydroxyacyl-[acyl-carrier-protein] dehydratase (n-C12:0), EC 4.2.1.59
   (R)-3-Hydroxydodecanoyl-[acyl-carrier protein] → Water + trans-Dodec-2-enoyl-[acyl-carrier protein]  (cytosol)
   MetaNetX MNXR68168

115. enoyl-[acyl-carrier-protein] reductase (NADH) (n-C12:0), EC 1.3.1.9
   proton + Nicotinamide adenine dinucleotide - reduced + trans-Dodec-2-enoyl-[acyl-carrier protein] → Dodecanoyl-ACP (n-C12:0ACP) + Nicotinamide adenine dinucleotide  (cytosol)
   Genes: BCB4264_RS06310
   MetaNetX MNXR68770

116. 3-oxoacyl-[acyl-carrier-protein] synthase (n-C14:0), EC 2.3.1.41
   Dodecanoyl-ACP (n-C12:0ACP) + proton + Malonyl-[acyl-carrier protein] → 3-Oxotetradecanoyl-[acyl-carrier protein] + acyl carrier protein + Carbon dioxide  (cytosol)
   Genes: BCB4264_RS06095 and BCB4264_RS06090
   MetaNetX MNXR81382

117. 3-oxoacyl-[acyl-carrier-protein] reductase (n-C14:0), EC 1.1.1.100
   3-Oxotetradecanoyl-[acyl-carrier protein] + proton + Nicotinamide adenine dinucleotide phosphate - reduced ⇌ (R)-3-Hydroxytetradecanoyl-[acyl-carrier protein] + Nicotinamide adenine dinucleotide phosphate  (cytosol)
   Genes: BCB4264_RS18010 or BCB4264_RS20270 or BCB4264_RS23320 or BCB4264_RS19430 or BCB4264_RS05460 or BCB4264_RS09665
   MetaNetX MNXR68185

118. 3-hydroxyacyl-[acyl-carrier-protein] dehydratase (n-C14:0), EC 4.2.1.59
   (R)-3-Hydroxytetradecanoyl-[acyl-carrier protein] → Water + trans-Tetradec-2-enoyl-[acyl-carrier protein]  (cytosol)
   MetaNetX MNXR68170

119. enoyl-[acyl-carrier-protein] reductase (NADH) (n-C14:0), EC 1.3.1.9
   proton + Nicotinamide adenine dinucleotide - reduced + trans-Tetradec-2-enoyl-[acyl-carrier protein] → Myristoyl-ACP (n-C14:0ACP) + Nicotinamide adenine dinucleotide  (cytosol)
   Genes: BCB4264_RS06310
   MetaNetX MNXR68773

120. 3-oxoacyl-[acyl-carrier-protein] synthase (n-C16:0), EC 2.3.1.41
   proton + Malonyl-[acyl-carrier protein] + Myristoyl-ACP (n-C14:0ACP) → 3-Oxohexadecanoyl-[acyl-carrier protein] + acyl carrier protein + Carbon dioxide  (cytosol)
   Genes: BCB4264_RS06090 and BCB4264_RS06095
   MetaNetX MNXR81383

121. 3-oxoacyl-[acyl-carrier-protein] reductase (n-C16:0), EC 1.1.1.100
   3-Oxohexadecanoyl-[acyl-carrier protein] + proton + Nicotinamide adenine dinucleotide phosphate - reduced ⇌ R-3-hydroxypalmitoyl-[acyl-carrier protein] + Nicotinamide adenine dinucleotide phosphate  (cytosol)
   Genes: BCB4264_RS23320 or BCB4264_RS20270 or BCB4264_RS18010 or BCB4264_RS05460 or BCB4264_RS09665 or BCB4264_RS19430
   MetaNetX MNXR68186

122. 3-hydroxyacyl-[acyl-carrier-protein] dehydratase (n-C16:0), EC 4.2.1.59
   R-3-hydroxypalmitoyl-[acyl-carrier protein] → Water + trans-Hexadec-2-enoyl-[acyl-carrier protein]  (cytosol)
   MetaNetX MNXR68172

123. enoyl-[acyl-carrier-protein] reductase (NADH) (n-C16:0), EC 1.3.1.9
   proton + Nicotinamide adenine dinucleotide - reduced + trans-Hexadec-2-enoyl-[acyl-carrier protein] → Nicotinamide adenine dinucleotide + Palmitoyl-ACP (n-C16:0ACP)  (cytosol)
   Genes: BCB4264_RS06310
   MetaNetX MNXR74372

124. 3-oxoacyl-[acyl-carrier-protein] synthase (n-C18:0), EC 2.3.1.41
   proton + Malonyl-[acyl-carrier protein] + Palmitoyl-ACP (n-C16:0ACP) → 3-Oxooctadecanoyl-[acyl-carrier protein] + acyl carrier protein + Carbon dioxide  (cytosol)
   Genes: BCB4264_RS06090 and BCB4264_RS06095
   MetaNetX MNXR79893

125. 3-oxoacyl-[acyl-carrier-protein] reductase (n-C18:0), EC 1.1.1.100
   3-Oxooctadecanoyl-[acyl-carrier protein] + proton + Nicotinamide adenine dinucleotide phosphate - reduced ⇌ (R)-3-Hydroxyoctadecanoyl-[acyl-carrier protein] + Nicotinamide adenine dinucleotide phosphate  (cytosol)
   Genes: BCB4264_RS18010 or BCB4264_RS23320 or BCB4264_RS20270 or BCB4264_RS19430 or BCB4264_RS09665 or BCB4264_RS05460
   MetaNetX MNXR27735

126. 3-hydroxyacyl-[acyl-carrier-protein] dehydratase (n-C18:0), EC 4.2.1.59
   (R)-3-Hydroxyoctadecanoyl-[acyl-carrier protein] → Water + trans-octadec-2-enoyl-[acyl-carrier protein]  (cytosol)
   MetaNetX MNXR27736

127. enoyl-[acyl-carrier-protein] reductase (NADH) (n-C18:0), EC 1.3.1.9
   proton + Nicotinamide adenine dinucleotide - reduced + trans-octadec-2-enoyl-[acyl-carrier protein] → Nicotinamide adenine dinucleotide + Octadecanoyl-ACP (n-C18:0ACP)  (cytosol)
   Genes: BCB4264_RS06310
   MetaNetX MNXR27738

Subsystem: Fatty acid synthesis